bin_015 (David-Lee86/min-com-choc), a genome-scale metabolic model of an organism or community that the file does not name: subsystems with one or two reactions (part 2 of 2)

tetrahydropteridine recycling
- a 4a-hydroxytetrahydropteridine → a 6,7-dihydropteridine + H2O in the cytosol. L-Phenylalanine,tetrahydrobiopterin:oxygen oxidoreductase, no gene assigned.
- a 6,7-dihydropteridine + NAD(P)H + H+ → a 5,6,7,8-tetrahydropteridine + NAD(P)+ in the cytosol. 5,6,7,8-tetrahydropteridine:NADH+ oxidoreductase, encoded by bin_015_contig1_72022_72426_-.

NADH to cytochrome bo oxidase electron transfer I
- dioxygen [cytosol] + 5 H+ [cytosol] + 2 a ubiquinol [cytosol] → 2 H2O [cytosol] + 2 a ubiquinone [cytosol] + 5 H+ [extracellular]. cytochrome oxidase bd, encoded by (bin_015_contig14_119785_120870_+) or (bin_015_contig14_121092_121478_+) or (bin_015_contig14_121508_121780_+) or (bin_015_contig14_119000_119779_+) or (bin_015_contig14_118854_118994_+).
- 5 H+ [cytosol] + NADH [cytosol] + a ubiquinone [cytosol] ⇌ 4 H+ [extracellular] + NAD+ [cytosol] + a ubiquinol [cytosol]. NADH dehydrogenase (ubiquinone-8 ), encoded by (bin_015_contig1_211463_211795_+) or (bin_015_contig1_204937_205941_+) or (bin_015_contig1_211832_212545_+) or (bin_015_contig11_12869_13576_+) or (bin_015_contig1_208863_210275_+) or (bin_015_contig1_208195_208746_+) or (bin_015_contig1_82883_83188_+) or (bin_015_contig4_44575_45717_-) or (bin_015_contig1_213924_214592_+) or (bin_015_contig1_207905_208189_+) or (bin_015_contig1_206863_207771_+) or (bin_015_contig1_206216_206851_+) or (bin_015_contig1_204278_204937_+) or (bin_015_contig1_216167_216322_+) or (bin_015_contig1_203724_204296_+) or (bin_015_contig6_42945_43325_-) or (bin_015_contig1_203344_203709_+) or (bin_015_contig1_212908_213819_+) or (bin_015_contig1_214615_214818_+) or (bin_015_contig11_13600_13827_+) or (bin_015_contig1_214881_216131_+) or (bin_015_contig4_185072_186592_+) or (bin_015_contig1_210281_210775_+) or (bin_015_contig1_205950_206219_+) or (bin_015_contig1_210742_211311_+) or (bin_015_contig1_212542_212865_+).

PWY-8328
- CoA + acetate + ATP ⇌ acetyl-CoA + diphosphate + AMP in the cytosol. Acetate:CoA ligase (AMP-forming), encoded by (bin_015_contig4_151622_152602_+) or (bin_015_contig4_152832_153563_+) or (bin_015_contig12_60043_61836_+).

acetate conversion to acetyl-CoA
- CoA + acetate + ATP ⇌ acetyl-CoA + diphosphate + AMP in the cytosol. Acetate:CoA ligase (AMP-forming), encoded by (bin_015_contig4_151622_152602_+) or (bin_015_contig4_152832_153563_+) or (bin_015_contig12_60043_61836_+).

sulfide oxidation I (to sulfur globules)
- hydrogen sulfide + an electron-transfer quinone → a polysulfide + an electron-transfer quinol in the cytosol. sulfide:quinone oxidoreductase, encoded by (bin_015_contig1_26341_27156_-) or (bin_015_contig1_25952_26284_-).

shikimate degradation I
- shikimate + a quinone → 3-dehydroshikimate + a quinol in the cytosol. SHIKIMATE-PQQ-RXN, encoded by (bin_015_contig24_8425_9831_-) or (bin_015_contig24_7505_8473_-).
- 3-dehydroshikimate → protocatechuate + H2O in the cytosol. 3-Dehydroshikimate hydro-lyase, no gene assigned.

di-trans,poly-cis-undecaprenyl phosphate biosynthesis
- (2E,6E)-farnesyl diphosphate + 8 3-methylbut-3-en-1-yl diphosphate → di-trans,octa-cis-undecaprenyl diphosphate + 8 diphosphate in the cytosol. di-trans,poly-cis-Decaprenyl-diphosphate:isopentenyl-diphosphate, encoded by (bin_015_contig4_101065_101367_+) or (bin_015_contig4_100671_101129_+).
- di-trans,octa-cis-undecaprenyl diphosphate + H2O → H+ + di-trans,octa-cis-undecaprenyl phosphate + phosphate in the cytosol. Undecaprenyl-diphosphate phosphohydrolase, encoded by (bin_015_contig15_31428_31937_+) or (bin_015_contig15_31089_31367_+).

phosphate acquisition
- H2O + a phosphate monoester → an alcohol + phosphate in the cytosol. ACID-PHOSPHATASE-RXN, encoded by (bin_015_contig16_87634_87924_+) or (bin_015_contig12_50484_51050_-) or (bin_015_contig15_56383_56946_+) or (bin_015_contig16_87149_87589_+) or (bin_015_contig12_50915_51751_-).

4-aminobenzoate biosynthesis II
- chorismate + 2 L-glutamine + H2O → 4-amino-4-deoxychorismate + 2 L-glutamate + ammonia + H+ in the cytosol. (2-amino-4-deoxy-chorismate-forming), no gene assigned.
- 4-amino-4-deoxychorismate → H+ + 4-aminobenzoate + pyruvate in the cytosol. 4-amino-4-deoxychorismate pyruvate-lyase, encoded by (bin_015_contig11_60680_61006_+) or (bin_015_contig11_60201_60638_+).

pyruvate fermentation to (R)-acetoin II
- H+ + 2 pyruvate → (S)-2-acetolactate + CO2 in the cytosol. (S)-2-acetolactate pyruvate-lyase (carboxylating), encoded by (bin_015_contig11_79931_80221_+) or (bin_015_contig3_22141_23271_-) or (bin_015_contig11_80239_80574_+) or (bin_015_contig3_23039_23899_-) or (bin_015_contig11_81802_82326_+) or (bin_015_contig11_81011_81742_+).
- H+ + (S)-2-acetolactate → (R)-acetoin + CO2 in the cytosol. (2S)-2-hydroxy-2-methyl-3-oxobutanoate carboxy-lyase [(3R)-3-hydroxybutan-2-one-forming], encoded by bin_015_contig3_23999_24781_-.

Kdo transfer to lipid IVA (generic)
- CMP-3-deoxy-β-D-manno-octulosonate + a lipid IVA → an α-Kdo-(2→6)-[lipid IVA] + CMP + H+ in the cytosol. RXN-22486, encoded by (bin_015_contig15_70757_71347_+) or (bin_015_contig15_72362_72748_+) or (bin_015_contig15_71383_72549_+).
- CMP-3-deoxy-β-D-manno-octulosonate + an α-Kdo-(2→6)-[lipid IVA] → an α-Kdo-(2->4)-α-Kdo-(2->6)-[lipid IVA] + CMP + H+ in the cytosol. RXN-22487, encoded by (bin_015_contig15_70757_71347_+) or (bin_015_contig15_72362_72748_+) or (bin_015_contig15_71383_72549_+).

glycine biosynthesis IV
- L-threonine ⇌ glycine + acetaldehyde in the cytosol. L-Threonine acetaldehyde-lyase, encoded by (bin_015_contig12_23831_24589_+) or (bin_015_contig12_23554_23796_+).

sulfate activation for sulfonation
- H+ + sulfate + ATP → adenosine 5'-phosphosulfate + diphosphate in the cytosol. ATP:sulfate adenylyltransferase, encoded by (bin_015_contig15_62600_63394_+) or (bin_015_contig15_63421_64722_+) or (bin_015_contig15_64851_65330_+).
- adenosine 5'-phosphosulfate + ATP → H+ + 3'-phosphoadenylyl-sulfate + ADP in the cytosol. ATP:adenylylsulfate 3'-phosphotransferase, encoded by (bin_015_contig15_63421_64722_+) or (bin_015_contig15_64851_65330_+).

assimilatory sulfate reduction I
- 3'-phosphoadenylyl-sulfate + a reduced thioredoxin → adenosine 3',5'-bisphosphate + sulfite + an oxidized thioredoxin + 2 H+ in the cytosol. 1.8.4.8-RXN, encoded by bin_015_contig15_61850_62539_+.
- sulfite + 3 NADPH + 5 H+ → hydrogen sulfide + 3 NADP+ + 3 H2O in the cytosol. hydrogen-sulfide:NADP+ oxidoreductase, encoded by (bin_015_contig11_2_859_+) or (bin_015_contig15_68583_70274_+).

superoxide radicals degradation
- 2 hydrogen peroxide → 2 H2O + dioxygen in the cytosol. hydrogen-peroxide:hydrogen-peroxide oxidoreductase, encoded by bin_015_contig11_84770_86263_+.
- 2 superoxide + 2 H+ → hydrogen peroxide + dioxygen in the cytosol. Superoxide:superoxide oxidoreductase, encoded by (bin_015_contig1_100297_100686_-) or (bin_015_contig1_100707_100907_-).

L-threonine biosynthesis
- L-homoserine + ATP → H+ + O-phospho-L-homoserine + ADP in the cytosol. ATP:L-homoserine O-phosphotransferase, encoded by bin_015_contig11_25506_26264_+.
- O-phospho-L-homoserine + H2O → phosphate + L-threonine in the cytosol. O-Phospho-L-homoserine phospho-lyase (adding water), encoded by bin_015_contig1_161281_162681_-.

glycine biosynthesis I
- L-serine + a tetrahydrofolate ⇌ glycine + a 5,10-methylenetetrahydrofolate + H2O in the cytosol. 5,10-Methylenetetrahydrofolate:glycine hydroxymethyltransferase, encoded by bin_015_contig11_69192_71036_+.

N-end rule pathway II (prokaryotic)
- an L-leucyl-[tRNALeu] + an N-terminal L-aspartyl-[protein] → a [protein] N-terminal L-leucyl-L-aspartate + a tRNALeu + H+ in the cytosol. RXN-17899, encoded by bin_015_contig11_67412_68170_-.
- an L-leucyl-[tRNALeu] + an N-terminal L-glutamyl-[protein] → a [protein] N-terminal L-leucyl-L-glutamate + a tRNALeu + H+ in the cytosol. RXN-17898, encoded by bin_015_contig11_67412_68170_-.

lipoate biosynthesis and incorporation I
- an octanoyl-[acp] + a [lipoyl-carrier protein]-L-lysine → a [lipoyl-carrier protein] N6-octanoyl-L-lysine + a soluble [acyl-carrier protein] + H+ in the cytosol. LipB, no gene assigned.
- 2 S-adenosyl-L-methionine + a [lipoyl-carrier protein] N6-octanoyl-L-lysine + an [Fe-S] cluster scaffold protein carrying a [4Fe-4S]+2 cluster + 6 H+ + 2 a reduced ferredoxin [iron-sulfur] cluster → a [lipoyl-carrier protein]-N6-[(R)-dihydrolipoyl]-L-lysine + 2 5'-deoxyadenosine + 2 L-methionine + an [Fe-S] cluster scaffold protein + 2 S2- + 4 Fe2+ + 2 an oxidized ferredoxin [iron-sulfur] cluster in the cytosol. LS, encoded by bin_015_contig15_110765_111595_-.

glutathione biosynthesis
- L-glutamate + L-cysteine + ATP → γ-L-glutamyl-L-cysteine + ADP + phosphate + H+ in the cytosol. L-Glutamate:L-cysteine gamma-ligase (ADP-forming), encoded by (bin_015_contig1_115590_116648_-) or (bin_015_contig1_116803_117018_-).
- glycine + γ-L-glutamyl-L-cysteine + ATP → glutathione + ADP + phosphate + H+ in the cytosol. gamma-L-Glutamyl-L-cysteine:glycine ligase (ADP-forming), encoded by (bin_015_contig1_153314_153583_+) or (bin_015_contig1_153620_154144_+).

4-aminobenzoate biosynthesis
- chorismate + L-glutamine → 4-amino-4-deoxychorismate + L-glutamate in the cytosol. chorismate:L-glutamine aminotransferase, encoded by (bin_015_contig11_59297_60166_+) or (bin_015_contig11_58828_59307_+).
- 4-amino-4-deoxychorismate → H+ + 4-aminobenzoate + pyruvate in the cytosol. 4-amino-4-deoxychorismate pyruvate-lyase, encoded by (bin_015_contig11_60680_61006_+) or (bin_015_contig11_60201_60638_+).

L-aspartate degradation I
- L-aspartate + 2-oxoglutarate ⇌ oxaloacetate + L-glutamate in the cytosol. L-Aspartate:2-oxoglutarate aminotransferase, encoded by (bin_015_contig11_50222_51055_+) or (bin_015_contig11_48816_50018_+) or (bin_015_contig11_51010_51225_+).

L-aspartate biosynthesis
- L-aspartate + 2-oxoglutarate ⇌ oxaloacetate + L-glutamate in the cytosol. L-Aspartate:2-oxoglutarate aminotransferase, encoded by (bin_015_contig11_50222_51055_+) or (bin_015_contig11_48816_50018_+) or (bin_015_contig11_51010_51225_+).

4-hydroxyphenylpyruvate biosynthesis
- L-tyrosine + 2-oxoglutarate ⇌ 3-(4-hydroxyphenyl)pyruvate + L-glutamate in the cytosol. L-Tyrosine:2-oxoglutarate aminotransferase, encoded by (bin_015_contig11_50222_51055_+) or (bin_015_contig11_48816_50018_+) or (bin_015_contig11_51010_51225_+).

4-aminobutanoate degradation I
- 4-aminobutanoate + 2-oxoglutarate → succinate semialdehyde + L-glutamate in the cytosol. 4-Aminobutanoate:2-oxoglutarate aminotransferase, encoded by (bin_015_contig22_6402_6668_-) or (bin_015_contig22_5457_5732_-) or (bin_015_contig22_5729_6274_-).
- succinate semialdehyde + H2O + NAD+ → succinate + NADH + 2 H+ in the cytosol. Succinate-semialdehyde:NAD+ oxidoreductase, no gene assigned.

L-alanine biosynthesis III
- L-cysteine + an unsulfurated → L-alanine + a sulfurated in the cytosol. IscS, encoded by (bin_015_contig8_32149_32622_-) or (bin_015_contig12_33139_33588_-) or (bin_015_contig1_188037_188747_+) or (bin_015_contig8_33420_33641_-) or (bin_015_contig8_32729_33409_-) or (bin_015_contig12_33788_34336_-) or (bin_015_contig1_188744_189202_+).

cytidylyl molybdenum cofactor sulfurylation
- cytidylyl molybdenum cofactor (trioxo) + a cytidylyl molybdenum cofactor chaperone → a [cytidylyl molybdenum cofactor chaperone]-cytidylyl molybdenum cofactor in the cytosol. RXN-21561, no gene assigned.
- L-cysteine + a [cytidylyl molybdenum cofactor chaperone]-cytidylyl molybdenum cofactor + a reduced two electron carrier → L-alanine + a [cytidylyl molybdenum cofactor chaperone]-cytidylyl molybdenum cofactor (sulfo-dioxo) + H2O + an oxidized electron carrier in the cytosol. RXN-21560, encoded by (bin_015_contig8_32149_32622_-) or (bin_015_contig12_33139_33588_-) or (bin_015_contig1_188037_188747_+) or (bin_015_contig8_33420_33641_-) or (bin_015_contig8_32729_33409_-) or (bin_015_contig12_33788_34336_-) or (bin_015_contig1_188744_189202_+).

PWY-8148
- NAD+ + ATP → H+ + NADP+ + ADP in the cytosol. ATP:NAD+ 2'-phosphotransferase, encoded by bin_015_contig11_27913_28548_-.

L-glutamine degradation II
- L-glutamine + 2-oxoglutarate + NADPH + H+ → 2 L-glutamate + NADP+ in the cytosol. L-Glutamate:NADP+ oxidoreductase (transaminating), encoded by (bin_015_contig11_19228_20025_+) or (bin_015_contig11_15474_19256_+) or (bin_015_contig11_14023_15468_+).

L-glutamine degradation I
- L-glutamine + H2O → L-glutamate + ammonia + H+ in the cytosol. L-Glutamine amidohydrolase, no gene assigned.

L-glutamate biosynthesis I
- L-glutamine + H2O → L-glutamate + ammonia + H+ in the cytosol. L-Glutamine amidohydrolase, no gene assigned.
- ammonia + 2-oxoglutarate + NADPH + 2 H+ → L-glutamate + NADP+ + H2O in the cytosol. L-Glutamate:NADP+ oxidoreductase (deaminating), no gene assigned.

L-methionine biosynthesis III
- L-homocysteine + a 5-methyltetrahydrofolate → L-methionine + a tetrahydrofolate in the cytosol. 5-Methyltetrahydrofolate:L-homocysteine S-methyltransferase, encoded by bin_015_contig25_85695_89201_-.
- 5-methyltetrahydropteroyl tri-L-glutamate + L-homocysteine → tetrahydropteroyl tri-L-glutamate + L-methionine in the cytosol. 5-methyltetrahydropteroyltri-L-glutamate:L-homocysteine S-methyltransferase, no gene assigned.

(S,S)-butanediol biosynthesis
- (S,S)-2,3-butanediol + NAD+ ⇌ (S)-acetoin + NADH + H+ in the cytosol. (S,S)-Butane-2,3-diol:NAD+ oxidoreductase, encoded by bin_015_contig25_82325_83107_+.

(S,S)-butanediol degradation
- (S,S)-2,3-butanediol + NAD+ ⇌ (S)-acetoin + NADH + H+ in the cytosol. (S,S)-Butane-2,3-diol:NAD+ oxidoreductase, encoded by bin_015_contig25_82325_83107_+.

NADH to cytochrome bd oxidase electron transfer I
- 5 H+ [cytosol] + NADH [cytosol] + a ubiquinone [cytosol] ⇌ 4 H+ [extracellular] + NAD+ [cytosol] + a ubiquinol [cytosol]. NADH dehydrogenase (ubiquinone-8 ), encoded by (bin_015_contig1_211463_211795_+) or (bin_015_contig1_204937_205941_+) or (bin_015_contig1_211832_212545_+) or (bin_015_contig11_12869_13576_+) or (bin_015_contig1_208863_210275_+) or (bin_015_contig1_208195_208746_+) or (bin_015_contig1_82883_83188_+) or (bin_015_contig4_44575_45717_-) or (bin_015_contig1_213924_214592_+) or (bin_015_contig1_207905_208189_+) or (bin_015_contig1_206863_207771_+) or (bin_015_contig1_206216_206851_+) or (bin_015_contig1_204278_204937_+) or (bin_015_contig1_216167_216322_+) or (bin_015_contig1_203724_204296_+) or (bin_015_contig6_42945_43325_-) or (bin_015_contig1_203344_203709_+) or (bin_015_contig1_212908_213819_+) or (bin_015_contig1_214615_214818_+) or (bin_015_contig11_13600_13827_+) or (bin_015_contig1_214881_216131_+) or (bin_015_contig4_185072_186592_+) or (bin_015_contig1_210281_210775_+) or (bin_015_contig1_205950_206219_+) or (bin_015_contig1_210742_211311_+) or (bin_015_contig1_212542_212865_+).
- 2 a ubiquinol [cytosol] + dioxygen [cytosol] + 4 H+ [cytosol] → 2 a ubiquinone [cytosol] + 4 H+ [extracellular] + 2 H2O [cytosol]. cytochrome oxidase bd, encoded by (bin_015_contig24_24962_26554_-) or (bin_015_contig24_23810_24946_-).

PWY-8072
- L-alanine ⇌ D-alanine in the cytosol. L-Alanine racemase, encoded by (bin_015_contig25_29452_29877_+) or (bin_015_contig25_28493_29464_+).

UDP-alpha-D-galacturonate biosynthesis I (from UDP-D-glucuronate)
- UDP-α-D-glucuronate → UDP-α-D-galacturonate in the cytosol. UDPglucuronate 4-epimerase, encoded by (bin_015_contig25_217596_217739_+) or (bin_015_contig25_216794_217456_+).

spermidine biosynthesis I
- S-adenosyl-L-methionine + H+ → CO2 + S-adenosyl 3-(methylsulfanyl)propylamine in the cytosol. S-Adenosyl-L-methionine carboxy-lyase, encoded by bin_015_contig25_203297_203683_+.
- putrescine + S-adenosyl 3-(methylsulfanyl)propylamine → H+ + spermidine + S-methyl-5'-thioadenosine in the cytosol. S-Adenosylmethioninamine:putrescine 3-aminopropyltransferase, encoded by bin_015_contig25_203782_204684_+.

taurine degradation IV
- taurine + 2-oxoglutarate + dioxygen → H+ + sulfite + 2-aminoacetaldehyde + succinate + CO2 in the cytosol. Taurine, 2-oxoglutarate:O2 oxidoreductase (sulfite-forming), encoded by bin_015_contig25_193479_194204_-.

UDP-alpha-D-galactofuranose biosynthesis
- UDP-α-D-galactose → UDP-α-D-galactofuranose in the cytosol. UDP-D-galactopyranose furanomutase, encoded by bin_015_contig25_167966_168628_-.

UDP-alpha-D-galactose biosynthesis
- UDP-α-D-glucose ⇌ UDP-α-D-galactose in the cytosol. UDPglucose 4-epimerase, encoded by (bin_015_contig25_160781_161467_-) or (bin_015_contig25_161505_161798_-).

4-amino-2-methyl-5-diphosphomethylpyrimidine biosynthesis
- S-adenosyl-L-methionine + 5-amino-1-(5-phospho-β-D-ribosyl)imidazole → 4-amino-2-methyl-5-(phosphooxymethyl)pyrimidine + 5'-deoxyadenosine + L-methionine + formate + carbon monoxide + 3 H+ in the cytosol. 5-amino-1-(5-phospho-D-ribosyl)imidazole formate-lyase (decarboxylating, 4-amino-2-methyl-5-phosphomethylpyrimidine-forming), encoded by (bin_015_contig25_3_1397_-) or (bin_015_contig25_1429_1863_-).
- 4-amino-2-methyl-5-(phosphooxymethyl)pyrimidine + ATP → 4-amino-2-methyl-5-(diphosphooxymethyl)pyrimidine + ADP in the cytosol. ATP:4-amino-2-methyl-5-phosphomethylpyrimidine phosphotransferase, encoded by bin_015_contig8_49969_50301_-.

hydroxymethylpyrimidine salvage
- ATP + 4-amino-2-methyl-5-pyrimidinemethanol → H+ + ADP + 4-amino-2-methyl-5-(phosphooxymethyl)pyrimidine in the cytosol. ATP:4-amino-5-hydroxymethyl-2-methylpyrimidine 5-phosphotransferase, encoded by bin_015_contig8_49969_50301_-.
- 4-amino-2-methyl-5-(phosphooxymethyl)pyrimidine + ATP → 4-amino-2-methyl-5-(diphosphooxymethyl)pyrimidine + ADP in the cytosol. ATP:4-amino-2-methyl-5-phosphomethylpyrimidine phosphotransferase, encoded by bin_015_contig8_49969_50301_-.

ATP biosynthesis
- ATP [cytosol] + H2O [cytosol] + 3 H+ [cytosol] ⇌ ADP [cytosol] + phosphate [cytosol] + 4 H+ [extracellular]. ATP synthase (four protons for one ATP), encoded by (bin_015_contig25_130840_131301_+) or (bin_015_contig25_131190_132200_+).

menaquinol-6 biosynthesis
- S-adenosyl-L-methionine + demethylmenaquinol-6 → menaquinol-6 + S-adenosyl-L-homocysteine + H+ in the cytosol. RXN-9220, encoded by bin_015_contig15_135536_136348_+.

long-chain fatty acid activation
- a long-chain fatty acid + CoA + ATP → a long-chain fatty acyl-CoA + diphosphate + AMP in the cytosol. Palmitate:CoA ligase (AMP-forming), encoded by (bin_015_contig19_33350_34186_-) or (bin_015_contig19_34282_34677_-).

menaquinol-9 biosynthesis
- S-adenosyl-L-methionine + demethylmenaquinol-9 → menaquinol-9 + S-adenosyl-L-homocysteine + H+ in the cytosol. RXN-9205, encoded by bin_015_contig15_135536_136348_+.

acyl carrier protein activation
- all apo-acyl carrier proteins + CoA → adenosine 3',5'-bisphosphate + all holo-acyl carrier proteins + H+ in the cytosol. CoA:apo-[acyl-carrier-protein] pantetheinephosphotransferase, encoded by bin_015_contig4_96357_96524_+.

menaquinol-8 biosynthesis
- S-adenosyl-L-methionine + demethylmenaquinol-8 → menaquinol-8 + H+ + S-adenosyl-L-homocysteine in the cytosol. S-adenosylmethione:2-demthylmenaquinole methyltransferase (menaquinone 8), encoded by bin_015_contig15_135536_136348_+.

S-methyl-5'-thioadenosine degradation IV
- S-methyl-5'-thioadenosine + H2O → 5-(methylsulfanyl)-D-ribose + adenine in the cytosol. Methylthioadenosine methylthioribohydrolase, encoded by bin_015_contig6_75715_76497_+.

PRPP biosynthesis
- D-ribose 5-phosphate + ATP → H+ + 5-phospho-α-D-ribose 1-diphosphate + AMP in the cytosol. ATP:D-ribose-5-phosphate pyrophosphotransferase, encoded by (bin_015_contig21_9008_9325_+) or (bin_015_contig21_8393_8878_+).

glyphosate degradation II
- glyphosate + dioxygen + H2O → (aminomethyl)phosphonate + glyoxylate + hydrogen peroxide in the cytosol. RXN-17951, encoded by (bin_015_contig20_7311_7856_-) or (bin_015_contig20_6889_7374_-).